iTSA525 (Wheaties91/ctherm_tsacch_coculture): starch and sucrose metabolism
Organism: an organism or community that the file does not name
16 reactions and 8 genes.

1. alpha,alpha-Trehalose:orthophosphate beta-D-glucosyltransferase, EC 2.4.1.64
   trehalose + Phosphate <-> D-Glucose + Manninotriose  (cytoplasm)
   Genes: GenBank_glycoside_hydrolase_family_31

2. beta-D-glucose 1,6-phosphomutase, EC 2.4.1.64
   Manninotriose <-> D-Glucose 6-phosphate  (cytoplasm)
   Genes: GenBank_beta__phosphoglucomutase

3. Sucrose hydrolyzing enzyme, EC 3.2.1.20
   H2O + sucrose <-> D-Fructose + D-Glucose  (cytoplasm)
   Genes: GenBank_glycoside_hydrolase_family_31

4. xylanase, acting upon 6 monomoer xylan to d-xylose and xylan5, EC 3.2.1.8, 3.2.1.37
   H2O + xylan -> xylan + D-Xylose  (extracellular)
   Genes: GenBank_glycoside_hydrolase_family_11 or GenBank_glycoside_hydrolase_family_10_1459 or GenBank_glycoside_hydrolase_family_10_1460 or GenBank_glycoside_hydrolase_family_52 or GenBank_glycoside_hydrolase_family_39

5. xylanase, acting upon 5 monomoer xylan to xylobiose and xylotriose, EC 3.2.1.8
   H2O + xylan -> xylotriose + xylobiose  (extracellular)
   Genes: GenBank_glycoside_hydrolase_family_11 or GenBank_glycoside_hydrolase_family_10_1459 or GenBank_glycoside_hydrolase_family_10_1460

6. xylanase, acting upon xylotriose to d-xylose and xylobiose, EC 3.2.1.8, 3.2.1.37
   H2O + xylotriose -> xylobiose + D-Xylose  (extracellular)
   Genes: (GenBank_glycoside_hydrolase_family_11 or GenBank_glycoside_hydrolase_family_10_1459 or GenBank_glycoside_hydrolase_family_10_1460) or (GenBank_glycoside_hydrolase_family_52 or GenBank_glycoside_hydrolase_family_39)

7. xylanase, acting upon xylobiose to two d-xylose, EC 3.2.1.8, 3.2.1.37
   H2O + xylobiose -> 2 D-Xylose  (extracellular)
   Genes: (GenBank_glycoside_hydrolase_family_11 or GenBank_glycoside_hydrolase_family_10_1459 or GenBank_glycoside_hydrolase_family_10_1460) or (GenBank_glycoside_hydrolase_family_52 or GenBank_glycoside_hydrolase_family_39)

8. xylanase, acting upon 5 monomoer xylan to d-xylose and xylan4, EC 3.2.1.8, 3.2.1.37
   H2O + xylan -> xylan + D-Xylose  (extracellular)
   Genes: (GenBank_glycoside_hydrolase_family_11 or GenBank_glycoside_hydrolase_family_10_1459 or GenBank_glycoside_hydrolase_family_10_1460) or (GenBank_glycoside_hydrolase_family_52 or GenBank_glycoside_hydrolase_family_39)

9. xylanase, acting upon 4 monomoer xylan to d-xylose and xylotriose, EC 3.2.1.8, 3.2.1.37
   H2O + xylan -> xylotriose + D-Xylose  (extracellular)
   Genes: (GenBank_glycoside_hydrolase_family_11 or GenBank_glycoside_hydrolase_family_10_1459 or GenBank_glycoside_hydrolase_family_10_1460) or (GenBank_glycoside_hydrolase_family_52 or GenBank_glycoside_hydrolase_family_39)

10. xylanase, acting upon 4 monomoer xylan to 2 xylobiose, EC 3.2.1.8
   H2O + xylan -> 2 xylobiose  (extracellular)
   Genes: GenBank_glycoside_hydrolase_family_11 or GenBank_glycoside_hydrolase_family_10_1459 or GenBank_glycoside_hydrolase_family_10_1460

11. xylanase, acting upon 6 monomoer xylan to xylobiose and xylan4, EC 3.2.1.8
   H2O + xylan -> xylan + xylobiose  (extracellular)
   Genes: GenBank_glycoside_hydrolase_family_11 or GenBank_glycoside_hydrolase_family_10_1459 or GenBank_glycoside_hydrolase_family_10_1460

12. xylanase, acting upon 6 monomoer xylan to two xylotriose, EC 3.2.1.8
   H2O + xylan -> 2 xylotriose  (extracellular)
   Genes: GenBank_glycoside_hydrolase_family_11 or GenBank_glycoside_hydrolase_family_10_1459 or GenBank_glycoside_hydrolase_family_10_1460

13. A galactosidase stachyose, EC 3.2.1.22
   stachyose + H2O -> D-Galactose + raffinose  (cytoplasm)
   Genes: GenBank_glycoside_hydrolase_clan_GH__D

14. Raffinose galactohydrolase, EC 3.2.1.22
   raffinose + H2O -> D-Galactose + sucrose  (cytoplasm)
   Genes: GenBank_glycoside_hydrolase_clan_GH__D

15. Manninotriose galactohydrolase, EC 3.2.1.22
   Manninotriose + H2O -> D-Galactose + melibiose  (cytoplasm)
   Genes: GenBank_glycoside_hydrolase_clan_GH__D

16. Manninotriose galactohydrolase, EC 3.2.1.22
   melibiose + H2O -> D-Galactose + D-Glucose  (cytoplasm)
   Genes: GenBank_glycoside_hydrolase_clan_GH__D

Genes: GenBank_glycoside_hydrolase_family_31, GenBank_beta__phosphoglucomutase, GenBank_glycoside_hydrolase_family_11, GenBank_glycoside_hydrolase_family_10_1459, GenBank_glycoside_hydrolase_family_10_1460, GenBank_glycoside_hydrolase_family_52, GenBank_glycoside_hydrolase_family_39, GenBank_glycoside_hydrolase_clan_GH__D